BU (cumbof/muODE): peptidoglycan maturation (meso-diaminopimelate containing)
Organism: an organism or community that the file does not name
5 reactions and 2 genes.

1. murein D,D-carboxypeptidase (murein5p5p) (periplasm) (rxn08892_c0), EC 3.4.16.4
   H2O + two linked disacharide pentapeptide murein units (uncrosslinked, middle of chain) <=> D-Alanine + two linked disacharide pentapeptide and tetrapeptide murein units (uncrosslinked, middle of chain)  (cytosol)
   Genes: CP102263_1_1365 or CP102263_1_2820

2. murein D,D-carboxypeptidase (murein5px4p) (periplasm) (rxn08890_c0), EC 3.4.16.4
   D-Alanine + two disacharide linked murein units, tetrapeptide corsslinked tetrapeptide (A2pm->D-ala) (middle of chain) => H2O + two disacharide linked murein units, pentapeptide crosslinked tetrapeptide (A2pm->D-ala) (middle of chain)  (cytosol)
   Genes: CP102263_1_1365 or CP102263_1_2820

3. murein D,D-carboxypeptidase (murein5px4px4p) (periplasm) (rxn08891_c0), EC 3.4.16.4
   D-Alanine + three disacharide linked murein units (tetrapeptide crosslinked tetrapeptide (A2pm->D-ala) & tetrapeptide corsslinked tetrapeptide (A2pm->D-ala)) (middle of chain) => H2O + three disacharide linked murein units (pentapeptide crosslinked tetrapeptide (A2pm->D-ala) tetrapeptide corsslinked tetrapeptide (A2pm->D-ala)) (middle of chain)  (cytosol)
   Genes: CP102263_1_1365 or CP102263_1_2820

4. murein D,D-carboxypeptidase (murein5p4p) (periplasm) (rxn08893_c0), EC 3.4.16.4
   H2O + two linked disacharide pentapeptide and tetrapeptide murein units (uncrosslinked, middle of chain) <=> D-Alanine + two linked disacharide tetrapeptide murein units (uncrosslinked, middle of chain)  (cytosol)
   Genes: CP102263_1_1365 or CP102263_1_2820

5. murein D,D-carboxypeptidase (murein5p3p) (periplasm) (rxn08894_c0), EC 3.4.16.4
   H2O + two linked disacharide pentapeptide and tripeptide murein units (uncrosslinked, middle of chain) <=> D-Alanine + two linked disacharide tetrapeptide and tripeptide murein units (uncrosslinked, middle of chain)  (cytosol)
   Genes: CP102263_1_1365 or CP102263_1_2820